pyrophosphate recycling in an organism or community that the file does not name
Subsystem of Model Exported from COBRA Toolbox (emilpaulitz/PCM), a genome-scale metabolic model of an organism or community that the file does not name. It holds 3 reactions and 2 genes.

- H2O, water + Diphosphate, Pyrophosphate + 0.641736 prot_G01328 → 2 Orthophosphate + H+, proton in the chloroplast. inorganic PPiase (EC 3.6.1.1), encoded by ATIshikawa_5G17880. Rhea 24576, 24577; KEGG R00004; MetaNetX MNXR145285.
- Uridine triphosphate + H+, proton + Glucose 1-phosphate + 0.0365105 prot_G00700 → Diphosphate, Pyrophosphate + UDP-Glucose in the chloroplast. UDPG pyrophosphorylase (EC 2.7.7.9), encoded by ATIshikawa_3G51210. Rhea 19889, 19890; KEGG R00289; MetaNetX MNXR152166.
- Diphosphate, Pyrophosphate + UDP-Glucose + 0.0365105 prot_G00700 → Uridine triphosphate + H+, proton + Glucose 1-phosphate in the chloroplast. UDPG pyrophosphorylase (reversible) (EC 2.7.7.9), encoded by ATIshikawa_3G51210. Rhea 19889, 19890; KEGG R00289; MetaNetX MNXR152166.

Genes: ATIshikawa_5G17880, ATIshikawa_3G51210